Reactions with no subsystem in an organism or community that the file does not name (part 8 of 10)
Subsystem of mCADM1 (ssbio/Alveolar-Macrophage), a genome-scale metabolic model of an organism or community that the file does not name. It holds 3001 reactions.

reaction | equation | compartment | EC | gene rule | PMID
'MAR08988' | 'MAM01742c[c]' <-> 'MAM01742e[e]' | cytosol | - | - | -
'MAR00137' | 'MAM02039e[e]' + 'MAM02348c[c]' -> 'MAM02039c[c]' + 'MAM02348e[e]' | cytosol | - | - | -
'MAR08676' | 'MAM02348c[c]' <-> 'MAM02348e[e]' | cytosol | - | - | -
'MAR08677' | 'MAM02348e[e]' + 'MAM02519e[e]' -> 'MAM02348c[c]' + 'MAM02519c[c]' | cytosol | - | - | -
'MAR02685' | 'MAM01777m[m]' + 'MAM02348c[c]' <-> 'MAM01777c[c]' + 'MAM02348m[m]' | cytosol | - | - | -
'MAR02686' | 'MAM00007m[m]' + 'MAM02348m[m]' <-> 'MAM01597m[m]' + 'MAM01777m[m]' | cytosol | - | - | -
'MAR02689' | 'MAM01236m[m]' + 'MAM02348m[m]' <-> 'MAM01597m[m]' + 'MAM01775m[m]' | cytosol | - | - | -
'MAR02707' | 'MAM00016m[m]' + 'MAM02348m[m]' <-> 'MAM01597m[m]' + 'MAM01727m[m]' | cytosol | - | - | -
'MAR02713' | 'MAM01597m[m]' + 'MAM02637m[m]' <-> 'MAM02348m[m]' + 'MAM02390m[m]' | cytosol | - | - | -
'MAR02688' | 'MAM01775m[m]' + 'MAM02348c[c]' <-> 'MAM01775c[c]' + 'MAM02348m[m]' | cytosol | - | - | -
'MAR02706' | 'MAM01727m[m]' + 'MAM02348c[c]' <-> 'MAM01727c[c]' + 'MAM02348m[m]' | cytosol | - | - | -
'MAR02712' | 'MAM02348c[c]' + 'MAM02637m[m]' <-> 'MAM02348m[m]' + 'MAM02637c[c]' | cytosol | - | - | -
'MAR02731' | 'MAM01723m[m]' + 'MAM02348c[c]' <-> 'MAM01723c[c]' + 'MAM02348m[m]' | cytosol | - | - | -
'MAR02732' | 'MAM00095m[m]' + 'MAM02348m[m]' <-> 'MAM01597m[m]' + 'MAM01723m[m]' | cytosol | - | - | -
'MAR02745' | 'MAM01597m[m]' + 'MAM02388m[m]' -> 'MAM02348m[m]' + 'MAM02391m[m]' | cytosol | - | - | -
'MAR02744' | 'MAM02348c[c]' + 'MAM02388m[m]' <-> 'MAM02348m[m]' + 'MAM02388c[c]' | cytosol | - | - | -
'MAR02753' | 'MAM01774m[m]' + 'MAM02348c[c]' <-> 'MAM01774c[c]' + 'MAM02348m[m]' | cytosol | - | - | -
'MAR00252' | 'MAM01774c[c]' <-> 'MAM01774m[m]' | cytosol | - | - | -
'MAR02754' | 'MAM01597m[m]' + 'MAM01774m[m]' <-> 'MAM01697m[m]' + 'MAM02348m[m]' | cytosol | - | - | -
'MAR00874' | 'MAM01597m[m]' + 'MAM01697m[m]' + 'MAM01802m[m]' + 'MAM02040m[m]' + 'MAM02552m[m]' -> 'MAM01261m[m]' + 'MAM01803m[m]' + 'MAM01934m[m]' + 'MAM02039m[m]' + 'MAM02553m[m]' | cytosol | - | - | -
'MAR00799' | 5 'MAM01597m[m]' + 'MAM01934m[m]' + 5 'MAM02040m[m]' + 5 'MAM02552m[m]' + 2 'MAM02630m[m]' -> 5 'MAM01261m[m]' + 5 'MAM02039m[m]' + 2 'MAM02041m[m]' + 5 'MAM02553m[m]' + 'MAM02644m[m]' | cytosol | - | - | -
'MAR03982' | 2 'MAM02041m[m]' -> 2 'MAM02040m[m]' + 'MAM02630m[m]' | cytosol | - | - | -
'MAR03408' | 'MAM00116m[m]' + 8 'MAM01597m[m]' + 7 'MAM01802m[m]' + 8 'MAM02040m[m]' + 8 'MAM02552m[m]' -> 9 'MAM01261m[m]' + 7 'MAM01803m[m]' + 8 'MAM02039m[m]' + 8 'MAM02553m[m]' | cytosol | - | - | -
'MAR03411' | 'MAM01236m[m]' + 9 'MAM01597m[m]' + 8 'MAM01802m[m]' + 9 'MAM02040m[m]' + 9 'MAM02552m[m]' -> 10 'MAM01261m[m]' + 8 'MAM01803m[m]' + 9 'MAM02039m[m]' + 9 'MAM02553m[m]' | cytosol | - | - | -
'MAR03421' | 'MAM00119m[m]' + 10 'MAM01597m[m]' + 6 'MAM01802m[m]' + 10 'MAM02040m[m]' + 10 'MAM02552m[m]' -> 11 'MAM01261m[m]' + 6 'MAM01803m[m]' + 10 'MAM02039m[m]' + 10 'MAM02553m[m]' | cytosol | - | - | -
'MAR03423' | 'MAM00009m[m]' + 9 'MAM01597m[m]' + 7 'MAM01802m[m]' + 9 'MAM02040m[m]' + 9 'MAM02552m[m]' -> 10 'MAM01261m[m]' + 7 'MAM01803m[m]' + 9 'MAM02039m[m]' + 9 'MAM02553m[m]' | cytosol | - | - | -
'MAR03426' | 8 'MAM01597m[m]' + 5 'MAM01802m[m]' + 8 'MAM02040m[m]' + 'MAM02390m[m]' + 8 'MAM02552m[m]' -> 9 'MAM01261m[m]' + 5 'MAM01803m[m]' + 8 'MAM02039m[m]' + 8 'MAM02553m[m]' | cytosol | - | - | -
'MAR03429' | 'MAM00121m[m]' + 10 'MAM01597m[m]' + 5 'MAM01802m[m]' + 10 'MAM02040m[m]' + 10 'MAM02552m[m]' -> 11 'MAM01261m[m]' + 5 'MAM01803m[m]' + 10 'MAM02039m[m]' + 10 'MAM02553m[m]' | cytosol | - | - | -
'MAR03430' | 'MAM00095m[m]' + 10 'MAM01597m[m]' + 4 'MAM01802m[m]' + 10 'MAM02040m[m]' + 10 'MAM02552m[m]' -> 11 'MAM01261m[m]' + 4 'MAM01803m[m]' + 10 'MAM02039m[m]' + 10 'MAM02553m[m]' | cytosol | - | - | -
'MAR04888' | 'MAM02040c[c]' <-> 'MAM02040m[m]' | cytosol | - | - | -
'MAR00091' | 'MAM02040m[m]' + 'MAM01400m[m]' -> 'MAM02426m[m]' + 'MAM01401m[m]' | cytosol | - | - | -
'MAR00755' | 6 'MAM01597m[m]' + 6 'MAM01802m[m]' + 6 'MAM02040m[m]' + 6 'MAM02552m[m]' + 'MAM02689m[m]' -> 6 'MAM01261m[m]' + 6 'MAM01803m[m]' + 6 'MAM02039m[m]' + 6 'MAM02553m[m]' + 'MAM02774m[m]' | cytosol | - | - | -
'MAR00772' | 4 'MAM01597m[m]' + 3 'MAM01802m[m]' + 4 'MAM02040m[m]' + 4 'MAM02552m[m]' + 'MAM02677m[m]' -> 4 'MAM01261m[m]' + 3 'MAM01803m[m]' + 4 'MAM02039m[m]' + 4 'MAM02553m[m]' + 'MAM02644m[m]' | cytosol | - | - | -
'MAR00774' | 7 'MAM01597m[m]' + 7 'MAM01802m[m]' + 7 'MAM02040m[m]' + 'MAM02101m[m]' + 7 'MAM02552m[m]' -> 7 'MAM01261m[m]' + 7 'MAM01803m[m]' + 7 'MAM02039m[m]' + 7 'MAM02553m[m]' + 'MAM02774m[m]' | cytosol | - | - | -
'MAR00780' | 5 'MAM01597m[m]' + 4 'MAM01802m[m]' + 5 'MAM02040m[m]' + 5 'MAM02552m[m]' + 'MAM03791m[m]' -> 5 'MAM01261m[m]' + 4 'MAM01803m[m]' + 5 'MAM02039m[m]' + 5 'MAM02553m[m]' + 'MAM02644m[m]' | cytosol | - | - | -
'MAR00784' | 5 'MAM01597m[m]' + 4 'MAM01802m[m]' + 5 'MAM02040m[m]' + 5 'MAM02552m[m]' + 'MAM02647m[m]' -> 5 'MAM01261m[m]' + 4 'MAM01803m[m]' + 5 'MAM02039m[m]' + 5 'MAM02553m[m]' + 'MAM02644m[m]' | cytosol | - | - | -
'MAR00785' | 5 'MAM01597m[m]' + 3 'MAM01802m[m]' + 5 'MAM02040m[m]' + 'MAM02391m[m]' + 5 'MAM02552m[m]' -> 5 'MAM01261m[m]' + 3 'MAM01803m[m]' + 5 'MAM02039m[m]' + 5 'MAM02553m[m]' + 'MAM02644m[m]' | cytosol | - | - | -
'MAR00788' | 'MAM00106m[m]' + 5 'MAM01597m[m]' + 3 'MAM01802m[m]' + 5 'MAM02040m[m]' + 5 'MAM02552m[m]' -> 5 'MAM01261m[m]' + 3 'MAM01803m[m]' + 5 'MAM02039m[m]' + 5 'MAM02553m[m]' + 'MAM02644m[m]' | cytosol | - | - | -
'MAR00789' | 5 'MAM01597m[m]' + 2 'MAM01802m[m]' + 5 'MAM02040m[m]' + 'MAM02390m[m]' + 5 'MAM02552m[m]' -> 5 'MAM01261m[m]' + 2 'MAM01803m[m]' + 5 'MAM02039m[m]' + 5 'MAM02553m[m]' + 'MAM02644m[m]' | cytosol | - | - | -
'MAR00818' | 'MAM00108m[m]' + 5 'MAM01597m[m]' + 'MAM01802m[m]' + 5 'MAM02040m[m]' + 5 'MAM02552m[m]' -> 5 'MAM01261m[m]' + 'MAM01803m[m]' + 5 'MAM02039m[m]' + 5 'MAM02553m[m]' + 'MAM02644m[m]' | cytosol | - | - | -
'MAR00916' | 'MAM01364m[m]' + 9 'MAM01597m[m]' + 5 'MAM01802m[m]' + 9 'MAM02040m[m]' + 9 'MAM02552m[m]' -> 10 'MAM01261m[m]' + 5 'MAM01803m[m]' + 9 'MAM02039m[m]' + 9 'MAM02553m[m]' | cytosol | - | - | -
'MAR00922' | 'MAM00125m[m]' + 'MAM01597m[m]' + 'MAM01802m[m]' + 'MAM02040m[m]' + 'MAM02552m[m]' -> 'MAM00108m[m]' + 'MAM01261m[m]' + 'MAM01803m[m]' + 'MAM02039m[m]' + 'MAM02553m[m]' | cytosol | - | - | -
'MAR05365' | 'MAM00108m[m]' + 'MAM01597m[m]' + 'MAM01802m[m]' + 'MAM02040m[m]' + 'MAM02552m[m]' -> 'MAM01261m[m]' + 'MAM01803m[m]' + 'MAM02039m[m]' + 'MAM02553m[m]' + 'MAM03273m[m]' | cytosol | - | - | -
'MAR05298' | 'MAM01802m[m]' + 'MAM03273m[m]' -> 'MAM01803m[m]' + 'MAM03656m[m]' | cytosol | - | - | -
'MAR00923' | 'MAM00103m[m]' + 'MAM01597m[m]' + 'MAM02040m[m]' + 'MAM02552m[m]' -> 'MAM00108m[m]' + 'MAM01261m[m]' + 'MAM02039m[m]' + 'MAM02553m[m]' | cytosol | - | - | -
'MAR00930' | 'MAM00119m[m]' + 'MAM01597m[m]' + 'MAM01802m[m]' + 'MAM02040m[m]' + 'MAM02552m[m]' -> 'MAM01261m[m]' + 'MAM01364m[m]' + 'MAM01803m[m]' + 'MAM02039m[m]' + 'MAM02553m[m]' | cytosol | - | - | -
'MAR02758' | 'MAM01363m[m]' + 'MAM01597m[m]' <-> 'MAM01364m[m]' + 'MAM02348m[m]' | cytosol | - | - | -
'MAR02757' | 'MAM01363m[m]' + 'MAM02348c[c]' <-> 'MAM01363c[c]' + 'MAM02348m[m]' | cytosol | - | - | -
'MAR00111' | 'MAM01363c[c]' <-> 'MAM01363m[m]' | cytosol | - | - | -
'MAR02760' | 'MAM02348c[c]' + 'MAM02636m[m]' <-> 'MAM02348m[m]' + 'MAM02636c[c]' | cytosol | - | - | -
'MAR02761' | 'MAM00119m[m]' + 'MAM02348m[m]' <-> 'MAM01597m[m]' + 'MAM02636m[m]' | cytosol | - | - | -
'MAR02770' | 'MAM00009m[m]' + 'MAM02348m[m]' <-> 'MAM01597m[m]' + 'MAM01770m[m]' | cytosol | - | - | -
'MAR00109' | 'MAM01597m[m]' + 'MAM02639m[m]' <-> 'MAM02348m[m]' + 'MAM02647m[m]' | cytosol | - | - | -
'MAR02769' | 'MAM01770m[m]' + 'MAM02348c[c]' <-> 'MAM01770c[c]' + 'MAM02348m[m]' | cytosol | - | - | -
'MAR01489' | 'MAM01597m[m]' + 'MAM03727m[m]' <-> 'MAM02348m[m]' + 'MAM02390m[m]' | cytosol | - | - | -
'MAR01736' | 'MAM01597m[m]' + 'MAM00133m[m]' <-> 'MAM02348m[m]' + 'MAM00134m[m]' | cytosol | - | - | -
'MAR01757' | 'MAM01597m[m]' + 'MAM00109m[m]' <-> 'MAM02348m[m]' + 'MAM00110m[m]' | cytosol | - | - | -
'MAR01773' | 'MAM01597m[m]' + 'MAM00130m[m]' <-> 'MAM02348m[m]' + 'MAM00131m[m]' | cytosol | - | - | -
'MAR06600' | 'MAM01597m[m]' + 'MAM03790m[m]' <-> 'MAM02348m[m]' + 'MAM03791m[m]' | cytosol | - | - | -
'MAR05345' | 'MAM01597m[m]' + 'MAM01802m[m]' + 'MAM02040m[m]' + 'MAM02552m[m]' + 'MAM03791m[m]' -> 'MAM01261m[m]' + 'MAM01803m[m]' + 'MAM02039m[m]' + 'MAM02553m[m]' + 'MAM02677m[m]' | cytosol | - | - | -
'MAR05188' | 'MAM01597m[m]' + 'MAM01802m[m]' + 'MAM02040m[m]' + 'MAM02552m[m]' + 'MAM02677m[m]' -> 'MAM01261m[m]' + 'MAM01803m[m]' + 'MAM02039m[m]' + 'MAM02553m[m]' + 'MAM03972m[m]' | cytosol | - | - | -
'MAR05111' | 'MAM01597m[m]' + 'MAM01802m[m]' + 'MAM02040m[m]' + 'MAM02552m[m]' + 'MAM03972m[m]' -> 'MAM01261m[m]' + 'MAM01803m[m]' + 'MAM02039m[m]' + 'MAM02553m[m]' + 'MAM03539m[m]' | cytosol | - | - | -
'MAR05044' | 'MAM01597m[m]' + 'MAM01802m[m]' + 'MAM02040m[m]' + 'MAM02552m[m]' + 'MAM03539m[m]' -> 'MAM01261m[m]' + 'MAM01803m[m]' + 'MAM02039m[m]' + 'MAM02553m[m]' + 'MAM03035m[m]' | cytosol | - | - | -
'MAR05120' | 'MAM01802m[m]' + 'MAM02040m[m]' + 'MAM03972m[m]' -> 'MAM01803m[m]' + 'MAM03263m[m]' | cytosol | - | - | -
'MAR04566' | 'MAM03263m[m]' <-> 'MAM03263c[c]' | cytosol | - | - | -
'MAR05190' | 'MAM01802m[m]' + 'MAM02040m[m]' + 'MAM02677m[m]' -> 'MAM01803m[m]' + 'MAM03216m[m]' | cytosol | - | - | -
'MAR06493' | 'MAM03216m[m]' <-> 'MAM03216c[c]' | cytosol | - | - | -
'MAR05359' | 'MAM01597m[m]' + 'MAM01802m[m]' + 'MAM02040m[m]' + 'MAM02390m[m]' + 'MAM02552m[m]' -> 'MAM01261m[m]' + 'MAM01803m[m]' + 'MAM02039m[m]' + 'MAM02553m[m]' + 'MAM03658m[m]' | cytosol | - | - | -
'MAR05194' | 'MAM01597m[m]' + 'MAM01802m[m]' + 'MAM02040m[m]' + 'MAM02552m[m]' + 'MAM03658m[m]' -> 'MAM01261m[m]' + 'MAM01803m[m]' + 'MAM02039m[m]' + 'MAM02553m[m]' + 'MAM03288m[m]' | cytosol | - | - | -
'MAR05177' | 'MAM01597m[m]' + 'MAM01802m[m]' + 'MAM02040m[m]' + 'MAM02552m[m]' + 'MAM03288m[m]' -> 'MAM01261m[m]' + 'MAM01803m[m]' + 'MAM02039m[m]' + 'MAM02553m[m]' + 'MAM03211m[m]' | cytosol | - | - | -
'MAR05090' | 'MAM03211m[m]' -> 'MAM03172m[m]' | cytosol | - | - | -
'MAR05083' | 'MAM01597m[m]' + 'MAM02040m[m]' + 'MAM02552m[m]' + 'MAM03172m[m]' -> 'MAM01261m[m]' + 'MAM02039m[m]' + 'MAM02553m[m]' + 'MAM03542m[m]' | cytosol | - | - | -
'MAR04978' | 'MAM01802m[m]' + 'MAM03542m[m]' -> 'MAM01803m[m]' + 'MAM03545m[m]' | cytosol | - | - | -
'MAR00965' | 'MAM00093m[m]' + 'MAM01597m[m]' + 'MAM02040m[m]' + 'MAM02552m[m]' + 'MAM02630m[m]' -> 'MAM00103m[m]' + 'MAM01261m[m]' + 'MAM02039m[m]' + 'MAM02041m[m]' + 'MAM02553m[m]' | cytosol | - | - | -
'MAR00970' | 'MAM00095m[m]' + 'MAM01597m[m]' + 'MAM02040m[m]' + 'MAM02552m[m]' -> 'MAM00103m[m]' + 'MAM01261m[m]' + 'MAM02039m[m]' + 'MAM02553m[m]' | cytosol | - | - | -
'MAR02381' | 'MAM00893m[m]' + 'MAM01597m[m]' -> 'MAM01261m[m]' + 'MAM02677m[m]' | cytosol | - | - | -
'MAR03273' | 'MAM01371m[m]' + 'MAM01597m[m]' + 'MAM02675m[m]' -> 'MAM01334m[m]' + 'MAM02677m[m]' + 'MAM02759m[m]' | cytosol | - | - | -
'MAR03801' | 'MAM01151m[m]' + 'MAM01371m[m]' + 'MAM01597m[m]' -> 'MAM01120m[m]' + 'MAM01334m[m]' + 'MAM02759m[m]' | cytosol | - | - | -
'MAR03846' | 'MAM00252m[m]' + 'MAM01371m[m]' + 'MAM01597m[m]' -> 'MAM00258m[m]' + 'MAM01334m[m]' + 'MAM02759m[m]' | cytosol | - | - | -
'MAR04984' | 'MAM01597m[m]' + 'MAM02040m[m]' + 'MAM02552m[m]' + 'MAM02830m[m]' -> 'MAM01261m[m]' + 'MAM02039m[m]' + 'MAM02553m[m]' + 'MAM03794m[m]' | cytosol | - | - | -
'MAR06320' | 'MAM01597m[m]' + 'MAM01802m[m]' + 'MAM02040m[m]' + 'MAM02552m[m]' + 'MAM03794m[m]' -> 'MAM01261m[m]' + 'MAM01803m[m]' + 'MAM02039m[m]' + 'MAM02553m[m]' + 'MAM03659m[m]' | cytosol | - | - | -
'MAR06281' | 'MAM03659m[m]' -> 'MAM00053m[m]' | cytosol | - | - | -
'MAR06279' | 'MAM00053m[m]' + 'MAM01597m[m]' + 'MAM02040m[m]' + 'MAM02552m[m]' -> 'MAM01261m[m]' + 'MAM01412m[m]' + 'MAM02039m[m]' + 'MAM02553m[m]' | cytosol | - | - | -
'MAR05024' | 'MAM01597m[m]' + 'MAM01650m[m]' + 'MAM01802m[m]' + 'MAM02040m[m]' + 'MAM02552m[m]' -> 'MAM01261m[m]' + 'MAM01803m[m]' + 'MAM02039m[m]' + 'MAM02553m[m]' + 'MAM02644m[m]' | cytosol | - | - | -
'MAR05030' | 'MAM01597m[m]' + 'MAM01802m[m]' + 'MAM02040m[m]' + 'MAM02552m[m]' + 'MAM03116m[m]' -> 'MAM01261m[m]' + 'MAM01803m[m]' + 'MAM02039m[m]' + 'MAM02553m[m]' + 'MAM02616m[m]' | cytosol | - | - | -
'MAR06347' | 'MAM01597m[m]' + 'MAM01802m[m]' + 'MAM02040m[m]' + 'MAM02552m[m]' + 'MAM02616m[m]' -> 'MAM01261m[m]' + 'MAM01803m[m]' + 'MAM02039m[m]' + 'MAM02107m[m]' + 'MAM02553m[m]' | cytosol | - | - | -
'MAR06319' | 'MAM01597m[m]' + 'MAM01802m[m]' + 'MAM02040m[m]' + 'MAM02107m[m]' + 'MAM02552m[m]' -> 'MAM01261m[m]' + 'MAM01803m[m]' + 'MAM02039m[m]' + 'MAM02553m[m]' + 'MAM02694m[m]' | cytosol | - | - | -
'MAR05988' | 'MAM01597m[m]' + 'MAM01802m[m]' + 'MAM02040m[m]' + 'MAM02552m[m]' + 'MAM02694m[m]' -> 'MAM01261m[m]' + 'MAM01803m[m]' + 'MAM02039m[m]' + 'MAM02553m[m]' + 'MAM02774m[m]' | cytosol | - | - | -
'MAR05072' | 'MAM01597m[m]' + 'MAM02040m[m]' + 'MAM02552m[m]' + 'MAM02698m[m]' -> 'MAM00980m[m]' + 'MAM01261m[m]' + 'MAM02039m[m]' + 'MAM02553m[m]' | cytosol | - | - | -
'MAR04003' | 'MAM00980m[m]' + 'MAM02630m[m]' -> 'MAM00678m[m]' + 'MAM02041m[m]' | cytosol | - | - | -
'MAR05110' | 'MAM01597m[m]' + 'MAM01802m[m]' + 'MAM02040m[m]' + 'MAM02552m[m]' + 'MAM03050m[m]' -> 'MAM01261m[m]' + 'MAM01803m[m]' + 'MAM02039m[m]' + 'MAM02553m[m]' + 'MAM03116m[m]' | cytosol | - | - | -
'MAR05123' | 'MAM01597m[m]' + 'MAM01802m[m]' + 'MAM02040m[m]' + 'MAM02552m[m]' + 'MAM03978m[m]' -> 'MAM01261m[m]' + 'MAM01803m[m]' + 'MAM02039m[m]' + 'MAM02553m[m]' + 'MAM03203m[m]' | cytosol | - | - | -
'MAR05075' | 'MAM03203m[m]' -> 'MAM02698m[m]' | cytosol | - | - | -
'MAR05185' | 'MAM01597m[m]' + 'MAM01802m[m]' + 'MAM02040m[m]' + 'MAM02552m[m]' + 'MAM02689m[m]' -> 'MAM01261m[m]' + 'MAM01803m[m]' + 'MAM02039m[m]' + 'MAM02553m[m]' + 'MAM03050m[m]' | cytosol | - | - | -
'MAR05191' | 'MAM01597m[m]' + 'MAM01802m[m]' + 'MAM02040m[m]' + 'MAM02552m[m]' + 'MAM03650m[m]' -> 'MAM01261m[m]' + 'MAM01803m[m]' + 'MAM02039m[m]' + 'MAM02553m[m]' + 'MAM03978m[m]' | cytosol | - | - | -
'MAR05343' | 'MAM01597m[m]' + 'MAM01802m[m]' + 'MAM02040m[m]' + 'MAM02101m[m]' + 'MAM02552m[m]' -> 'MAM01261m[m]' + 'MAM01803m[m]' + 'MAM02039m[m]' + 'MAM02553m[m]' + 'MAM02689m[m]' | cytosol | - | - | -
'MAR05356' | 'MAM01597m[m]' + 'MAM01802m[m]' + 'MAM02040m[m]' + 'MAM02391m[m]' + 'MAM02552m[m]' -> 'MAM01261m[m]' + 'MAM01803m[m]' + 'MAM02039m[m]' + 'MAM02553m[m]' + 'MAM03650m[m]' | cytosol | - | - | -
'MAR05358' | 'MAM01597m[m]' + 'MAM01802m[m]' + 'MAM01934m[m]' + 'MAM02040m[m]' + 'MAM02552m[m]' -> 'MAM01261m[m]' + 'MAM01803m[m]' + 'MAM02039m[m]' + 'MAM02553m[m]' + 'MAM03274m[m]' | cytosol | - | - | -
'MAR05195' | 'MAM01802m[m]' + 'MAM03274m[m]' -> 'MAM01803m[m]' + 'MAM03653m[m]' | cytosol | - | - | -
'MAR05360' | 'MAM01597m[m]' + 'MAM02040m[m]' + 'MAM02552m[m]' + 'MAM03194m[m]' -> 'MAM01261m[m]' + 'MAM02039m[m]' + 'MAM02553m[m]' + 'MAM03274m[m]' | cytosol | - | - | -
'MAR05369' | 'MAM01597m[m]' + 'MAM02040m[m]' + 'MAM02552m[m]' + 'MAM03195m[m]' -> 'MAM01261m[m]' + 'MAM02039m[m]' + 'MAM02553m[m]' + 'MAM03273m[m]' | cytosol | - | - | -
'MAR05373' | 'MAM01597m[m]' + 'MAM01802m[m]' + 'MAM02040m[m]' + 'MAM02552m[m]' + 'MAM03571m[m]' -> 'MAM01261m[m]' + 'MAM01803m[m]' + 'MAM02039m[m]' + 'MAM02553m[m]' + 'MAM03254m[m]' | cytosol | - | - | -
'MAR05367' | 'MAM03254m[m]' -> 'MAM03194m[m]' | cytosol | - | - | -
'MAR05376' | 'MAM01597m[m]' + 'MAM01802m[m]' + 'MAM02040m[m]' + 'MAM02552m[m]' + 'MAM03284m[m]' -> 'MAM01261m[m]' + 'MAM01803m[m]' + 'MAM02039m[m]' + 'MAM02553m[m]' + 'MAM03255m[m]' | cytosol | - | - | -
'MAR05370' | 'MAM03255m[m]' -> 'MAM03195m[m]' | cytosol | - | - | -
'MAR06407' | 'MAM01597m[m]' + 'MAM02040m[m]' + 'MAM02552m[m]' + 'MAM03966m[m]' -> 'MAM01261m[m]' + 'MAM02039m[m]' + 'MAM02553m[m]' + 'MAM03969m[m]' | cytosol | - | - | -
'MAR06378' | 'MAM01802m[m]' + 'MAM03969m[m]' -> 'MAM01803m[m]' + 'MAM03522m[m]' | cytosol | - | - | -
'MAR06437' | 'MAM01597m[m]' + 'MAM01802m[m]' + 'MAM02040m[m]' + 'MAM02552m[m]' + 'MAM04041m[m]' -> 'MAM01261m[m]' + 'MAM01803m[m]' + 'MAM02039m[m]' + 'MAM02553m[m]' + 'MAM03967m[m]' | cytosol | - | - | -
'MAR06418' | 'MAM03967m[m]' -> 'MAM03966m[m]' | cytosol | - | - | -
'MAR06449' | 'MAM01597m[m]' + 'MAM01802m[m]' + 'MAM02040m[m]' + 'MAM02552m[m]' + 'MAM03982m[m]' -> 'MAM01261m[m]' + 'MAM01803m[m]' + 'MAM02039m[m]' + 'MAM02553m[m]' + 'MAM04041m[m]' | cytosol | - | - | -
'MAR05176' | 'MAM01802m[m]' + 'MAM02040m[m]' + 'MAM04041m[m]' -> 'MAM01803m[m]' + 'MAM03267m[m]' | cytosol | - | - | -
'MAR04578' | 'MAM03267m[m]' <-> 'MAM03267c[c]' | cytosol | - | - | -
'MAR06452' | 'MAM00106m[m]' + 'MAM01597m[m]' + 'MAM01802m[m]' + 'MAM02040m[m]' + 'MAM02552m[m]' -> 'MAM01261m[m]' + 'MAM01803m[m]' + 'MAM02039m[m]' + 'MAM02553m[m]' + 'MAM03982m[m]' | cytosol | - | - | -
'MAR05192' | 'MAM01802m[m]' + 'MAM02040m[m]' + 'MAM03982m[m]' -> 'MAM01803m[m]' + 'MAM03265m[m]' | cytosol | - | - | -
'MAR04616' | 'MAM03265m[m]' <-> 'MAM03265c[c]' | cytosol | - | - | -
'MAR00064' | 'MAM02636c[c]' <-> 'MAM02636m[m]' | cytosol | - | - | -
'MAR01586' | 'MAM02040m[m]' + 'MAM02684m[m]' -> 'MAM01513m[m]' + 'MAM02039m[m]' + 'MAM02728m[m]' | cytosol | - | - | -
'MAR03379' | 'MAM02040m[m]' + 'MAM03361m[m]' <-> 'MAM03350m[m]' | cytosol | - | - | -
'MAR05181' | 'MAM01802m[m]' + 'MAM02040m[m]' + 'MAM02495m[m]' -> 'MAM00178m[m]' + 'MAM01803m[m]' | cytosol | - | - | -
'MAR06586' | 'MAM00178m[m]' <-> 'MAM00178c[c]' | cytosol | - | - | -
'MAR05329' | 'MAM01802m[m]' + 'MAM02040m[m]' + 'MAM02678m[m]' -> 'MAM01803m[m]' + 'MAM03218m[m]' | cytosol | - | - | -
'MAR06491' | 'MAM03218m[m]' <-> 'MAM03218c[c]' | cytosol | - | - | -
'MAR05357' | 'MAM01802m[m]' + 'MAM02040m[m]' + 'MAM02391m[m]' -> 'MAM01803m[m]' + 'MAM03249m[m]' | cytosol | - | - | -
'MAR06688' | 'MAM03249m[m]' <-> 'MAM03249c[c]' | cytosol | - | - | -
'MAR05371' | 'MAM01802m[m]' + 'MAM02040m[m]' + 'MAM02941m[m]' -> 'MAM01803m[m]' + 'MAM03230m[m]' | cytosol | - | - | -
'MAR06528' | 'MAM03230m[m]' <-> 'MAM03230c[c]' | cytosol | - | - | -
'MAR01487' | 'MAM02388c[c]' <-> 'MAM02388m[m]' | cytosol | - | - | -
'MAR02590' | 'MAM02348c[c]' -> 'MAM02348m[m]' | cytosol | - | - | -
'MAR09875' | 'MAM01442e[e]' + 'MAM02348e[e]' + 2 'MAM02519e[e]' -> 'MAM01442c[c]' + 'MAM02348c[c]' + 2 'MAM02519c[c]' | cytosol | - | - | -
'MAR02125' | 'MAM02040e[e]' + 'MAM01753e[e]' <-> 'MAM02039e[e]' + 'MAM02751e[e]' + 'MAM01747e[e]' | cytosol | - | - | -
'MAR02186' | 3 'MAM02040e[e]' + 'MAM01155e[e]' <-> 'MAM01704e[e]' + 2 'MAM02039e[e]' + 3 'MAM02751e[e]' | cytosol | - | - | -
'MAR02198' | 4 'MAM02039e[e]' + 'MAM03127e[e]' <-> 4 'MAM01596e[e]' + 'MAM01605e[e]' | cytosol | - | - | -
'MAR02494' | 'MAM02039e[e]' + 'MAM02444e[e]' + 'MAM01773e[e]' -> 'MAM01596e[e]' + 'MAM01597e[e]' + 'MAM00866e[e]' | cytosol | - | - | -
'MAR02958' | 'MAM02040e[e]' + 'MAM00570e[e]' <-> 'MAM02039e[e]' + 'MAM00921e[e]' | cytosol | - | - | -
'MAR03140' | 'MAM01442e[e]' + 'MAM02039e[e]' + 'MAM02041e[e]' <-> 'MAM02040e[e]' + 'MAM02156e[e]' | cytosol | - | - | -
'MAR04061' | 'MAM02040e[e]' + 'MAM03130e[e]' -> 'MAM02039e[e]' + 'MAM02751e[e]' + 'MAM03106e[e]' | cytosol | - | - | -
'MAR03147' | 'MAM02039e[e]' + 'MAM02588e[e]' + 'MAM02156e[e]' <-> 'MAM02040e[e]' + 'MAM02591e[e]' | cytosol | - | - | -
'MAR04136' | 'MAM02034e[e]' + 'MAM02040e[e]' -> 'MAM01948e[e]' + 'MAM02039e[e]' + 'MAM02751e[e]' | cytosol | - | - | -
'MAR03162' | 'MAM02040e[e]' + 'MAM01924e[e]' <-> 'MAM02039e[e]' + 'MAM01973e[e]' + 'MAM01923e[e]' | cytosol | - | - | -
'MAR03826' | 'MAM02040e[e]' + 'MAM01321e[e]' <-> 'MAM02039e[e]' + 'MAM01973e[e]' + 'MAM00766e[e]' | cytosol | - | - | -
'MAR06862' | 'MAM02039e[e]' + 'MAM03164e[e]' -> 'MAM02039c[c]' + 'MAM03164c[c]' | cytosol | - | - | -
'MAR06863' | 'MAM01307e[e]' + 'MAM01365c[c]' + 'MAM02039e[e]' -> 'MAM01307c[c]' + 'MAM01365e[e]' + 'MAM02039c[c]' | cytosol | - | - | -
'MAR06866' | 'MAM01383e[e]' + 'MAM02039e[e]' -> 'MAM01383c[c]' + 'MAM02039c[c]' | cytosol | - | - | -
'MAR06871' | 'MAM02039e[e]' + 'MAM01423e[e]' -> 'MAM01423c[c]' + 'MAM02039c[c]' | cytosol | - | - | -
'MAR06900' | 'MAM02039e[e]' + 'MAM03629e[e]' -> 'MAM02039c[c]' + 'MAM03629c[c]' | cytosol | - | - | -
'MAR06913' | 'MAM02039e[e]' + 'MAM03630e[e]' -> 'MAM02039c[c]' + 'MAM03630c[c]' | cytosol | - | - | -
'MAR06917' | 'MAM02039e[e]' + 'MAM03631e[e]' -> 'MAM02039c[c]' + 'MAM03631c[c]' | cytosol | - | - | -
'MAR06915' | 'MAM02040c[c]' + 'MAM03631c[c]' <-> 'MAM01986c[c]' + 'MAM02880c[c]' | cytosol | - | - | -
'MAR05124' | 'MAM01986c[c]' <-> 'MAM01986m[m]' | cytosol | - | - | -
'MAR06898' | 'MAM02040c[c]' + 'MAM03621c[c]' <-> 2 'MAM01986c[c]' | cytosol | - | - | -
'MAR07193' | 'MAM02040c[c]' + 'MAM03896c[c]' <-> 'MAM01986c[c]' + 'MAM02770c[c]' | cytosol | - | - | -
'MAR07811' | 'MAM01370e[e]' + 'MAM02519e[e]' + 'MAM02770c[c]' -> 'MAM01370c[c]' + 'MAM02519c[c]' + 'MAM02770e[e]' | cytosol | - | - | -
'MAR08938' | 2 'MAM02519e[e]' + 'MAM02770e[e]' -> 2 'MAM02519c[c]' + 'MAM02770c[c]' | cytosol | - | - | -
'MAR08731' | 'MAM02880c[c]' <-> 'MAM02880m[m]' | cytosol | - | - | -
'MAR03850' | 'MAM02880c[c]' <-> 'MAM02880x[x]' | cytosol | - | - | -
'MAR07148' | 'MAM02039e[e]' + 'MAM03714e[e]' -> 'MAM02039c[c]' + 'MAM03714c[c]' | cytosol | - | - | -
'MAR07150' | 'MAM02039e[e]' + 'MAM03715e[e]' -> 'MAM02039c[c]' + 'MAM03715c[c]' | cytosol | - | - | -
'MAR07149' | 'MAM02040c[c]' + 'MAM03715c[c]' <-> 2 'MAM02360c[c]' | cytosol | - | - | -
'MAR06892' | 'MAM01629e[e]' + 'MAM02360c[c]' -> 'MAM01629c[c]' + 'MAM02360e[e]' | cytosol | - | - | -
'MAR09403' | 'MAM02360c[c]' + 'MAM02319e[e]' <-> 'MAM02319c[c]' + 'MAM02360e[e]' | cytosol | - | - | -
'MAR09274' | 'MAM02319e[e]' <-> 'MAM02319c[c]' | cytosol | - | - | -
'MAR09402' | 'MAM02724c[c]' + 'MAM02319e[e]' <-> 'MAM02319c[c]' + 'MAM02724e[e]' | cytosol | - | - | -
'MAR02643' | 'MAM02040e[e]' + 'MAM01348e[e]' <-> 'MAM02724e[e]' + 'MAM01347e[e]' | cytosol | - | - | -
'MAR07179' | 'MAM01442e[e]' + 2 'MAM02519e[e]' + 'MAM02724e[e]' -> 'MAM01442c[c]' + 2 'MAM02519c[c]' + 'MAM02724c[c]' | cytosol | - | - | -
'MAR07189' | 'MAM01365c[c]' + 'MAM02039e[e]' + 'MAM02724e[e]' -> 'MAM01365e[e]' + 'MAM02039c[c]' + 'MAM02724c[c]' | cytosol | - | - | -
'MAR07153' | 'MAM01365c[c]' + 'MAM02039e[e]' + 'MAM02471e[e]' -> 'MAM01365e[e]' + 'MAM02039c[c]' + 'MAM02471c[c]' | cytosol | - | - | -
'MAR07154' | 'MAM02039e[e]' + 'MAM02586e[e]' -> 'MAM02039c[c]' + 'MAM02586c[c]' | cytosol | - | - | -
'MAR04989' | 'MAM02586c[c]' <-> 'MAM02586e[e]' | cytosol | - | - | -
'MAR07192' | 'MAM02039e[e]' + 'MAM03896e[e]' -> 'MAM02039c[c]' + 'MAM03896c[c]' | cytosol | - | - | -
'MAR07589' | 'MAM02039e[e]' + 'MAM02961e[e]' -> 'MAM02039c[c]' + 'MAM02961c[c]' | cytosol | - | - | -
'MAR04342' | 'MAM02040e[e]' + 'MAM02161e[e]' -> 'MAM02039e[e]' + 'MAM02167e[e]' + 'MAM02751e[e]' | cytosol | - | - | -
'MAR08474' | 'MAM01371e[e]' + 2 'MAM02040e[e]' -> 'MAM01334e[e]' + 2 'MAM02039e[e]' + 2 'MAM02751e[e]' | cytosol | - | - | -
'MAR08487' | 'MAM02040e[e]' + 'MAM03114e[e]' -> 'MAM02751e[e]' + 'MAM03123e[e]' | cytosol | - | - | -
'MAR05035' | 'MAM03123c[c]' <-> 'MAM03123e[e]' | cytosol | - | - | -
'MAR06351' | 'MAM02519e[e]' + 'MAM03123e[e]' -> 'MAM02519c[c]' + 'MAM03123c[c]' | cytosol | - | - | -
'MAR05301' | 'MAM02034c[c]' + 'MAM03123c[c]' -> 'MAM01948c[c]' + 'MAM02039c[c]' + 'MAM03114c[c]' | cytosol | - | - | -
'MAR08461' | 'MAM01643c[c]' + 'MAM01948c[c]' <-> 'MAM01644c[c]' + 'MAM02034c[c]' | cytosol | - | - | -
'MAR08456' | 'MAM01643c[c]' + 'MAM03106c[c]' <-> 'MAM01644c[c]' + 'MAM03130c[c]' | cytosol | - | - | -
'MAR09824' | 'MAM01644e[e]' <-> 'MAM01644c[c]' | cytosol | - | - | -
'MAR04947' | 'MAM03130c[c]' <-> 'MAM03130e[e]' | cytosol | - | - | -
'MAR07871' | 'MAM01643c[c]' + 'MAM03106c[c]' <-> 'MAM01645c[c]' + 'MAM03114c[c]' | cytosol | - | - | -
'MAR07873' | 'MAM01680c[c]' + 'MAM03106c[c]' <-> 'MAM01688c[c]' + 'MAM03114c[c]' | cytosol | - | - | -
'MAR07204' | 'MAM03109c[c]' + 'MAM03114g[g]' <-> 'MAM03109g[g]' + 'MAM03114c[c]' | cytosol | - | - | -
'MAR07205' | 'MAM01906g[g]' + 'MAM03109g[g]' -> 'MAM00762g[g]' + 'MAM02039g[g]' + 'MAM03106g[g]' | cytosol | - | - | -
'MAR07206' | 'MAM00762g[g]' + 'MAM03110g[g]' -> 'MAM01568g[g]' + 'MAM02039g[g]' + 'MAM03106g[g]' | cytosol | - | - | -
'MAR07491' | 'MAM01568g[g]' + 2 'MAM02682g[g]' -> 'MAM01518g[g]' + 2 'MAM02039g[g]' + 2 'MAM02681g[g]' | cytosol | - | - | -
'MAR07492' | 'MAM01518g[g]' + 2 'MAM02682g[g]' -> 'MAM01563g[g]' + 2 'MAM02039g[g]' + 2 'MAM02681g[g]' | cytosol | - | - | -
'MAR07493' | 'MAM01563g[g]' + 'MAM03109g[g]' -> 'MAM01564g[g]' + 'MAM02039g[g]' + 'MAM03106g[g]' | cytosol | - | - | -
'MAR07494' | 'MAM01564g[g]' + 'MAM03111g[g]' -> 'MAM01565g[g]' + 'MAM02039g[g]' + 'MAM03106g[g]' | cytosol | - | - | -
'MAR07551' | 'MAM01565g[g]' + 'MAM02682g[g]' -> 'MAM01566g[g]' + 'MAM02039g[g]' + 'MAM02681g[g]' | cytosol | - | - | -
'MAR07553' | 'MAM01566g[g]' + 'MAM02682g[g]' -> 'MAM01554g[g]' + 'MAM02039g[g]' + 'MAM02681g[g]' | cytosol | - | - | -
'MAR07552' | 'MAM01565g[g]' + 'MAM02682g[g]' -> 'MAM01567g[g]' + 'MAM02039g[g]' + 'MAM02681g[g]' | cytosol | - | - | -
'MAR07495' | 'MAM01518g[g]' + 'MAM03109g[g]' -> 'MAM01515g[g]' + 'MAM02039g[g]' + 'MAM03106g[g]' | cytosol | - | - | -
'MAR07496' | 'MAM01515g[g]' + 'MAM03111g[g]' -> 'MAM01516g[g]' + 'MAM02039g[g]' + 'MAM03106g[g]' | cytosol | - | - | -
'MAR07497' | 'MAM01516g[g]' -> 'MAM01530g[g]' | cytosol | - | - | -
'MAR07509' | 'MAM01530g[g]' + 'MAM02682g[g]' -> 'MAM01531g[g]' + 'MAM02039g[g]' + 'MAM02681g[g]' | cytosol | - | - | -
'MAR07510' | 'MAM01531g[g]' + 'MAM02682g[g]' -> 'MAM01525g[g]' + 'MAM02039g[g]' + 'MAM02681g[g]' | cytosol | - | - | -
'MAR07498' | 'MAM01516g[g]' + 'MAM02682g[g]' -> 'MAM01517g[g]' + 'MAM02039g[g]' + 'MAM02681g[g]' | cytosol | - | - | -
'MAR07499' | 'MAM01517g[g]' -> 'MAM01517e[e]' | cytosol | - | - | -
'MAR07500' | 'MAM01517e[e]' -> 'MAM01517l[l]' | cytosol | - | - | -
'MAR07519' | 'MAM01568g[g]' + 2 'MAM02682g[g]' -> 'MAM01532g[g]' + 2 'MAM02039g[g]' + 2 'MAM02681g[g]' | cytosol | - | - | -
'MAR07520' | 'MAM01532g[g]' + 'MAM03109g[g]' -> 'MAM01540g[g]' + 'MAM02039g[g]' + 'MAM03106g[g]' | cytosol | - | - | -
'MAR07521' | 'MAM01540g[g]' + 'MAM03111g[g]' -> 'MAM01541g[g]' + 'MAM02039g[g]' + 'MAM03106g[g]' | cytosol | - | - | -
'MAR07522' | 'MAM01541g[g]' + 'MAM02682g[g]' -> 'MAM01533g[g]' + 'MAM02039g[g]' + 'MAM02681g[g]' | cytosol | - | - | -
'MAR07534' | 'MAM01532g[g]' + 'MAM02682g[g]' -> 'MAM01542g[g]' + 'MAM02039g[g]' + 'MAM02681g[g]' | cytosol | - | - | -
'MAR07535' | 'MAM01542g[g]' + 'MAM03109g[g]' -> 'MAM01551g[g]' + 'MAM02039g[g]' + 'MAM03106g[g]' | cytosol | - | - | -
'MAR07536' | 'MAM01551g[g]' + 'MAM03111g[g]' -> 'MAM01552g[g]' + 'MAM02039g[g]' + 'MAM03106g[g]' | cytosol | - | - | -
'MAR07537' | 'MAM01552g[g]' + 'MAM02682g[g]' -> 'MAM01553g[g]' + 'MAM02039g[g]' + 'MAM02681g[g]' | cytosol | - | - | -
'MAR07538' | 'MAM01553g[g]' + 'MAM02682g[g]' -> 'MAM01543g[g]' + 'MAM02039g[g]' + 'MAM02681g[g]' | cytosol | - | - | -
'MAR07207' | 'MAM00762g[g]' + 'MAM03111g[g]' -> 'MAM02039g[g]' + 'MAM02081g[g]' + 'MAM03106g[g]' | cytosol | - | - | -
'MAR07208' | 'MAM02081g[g]' + 'MAM03109g[g]' -> 'MAM02039g[g]' + 'MAM02088g[g]' + 'MAM03106g[g]' | cytosol | - | - | -
'MAR07209' | 'MAM02088g[g]' + 'MAM03111g[g]' -> 'MAM02039g[g]' + 'MAM02089g[g]' + 'MAM03106g[g]' | cytosol | - | - | -
'MAR07210' | 'MAM02089g[g]' + 'MAM03109g[g]' -> 'MAM02039g[g]' + 'MAM02090g[g]' + 'MAM03106g[g]' | cytosol | - | - | -
'MAR07211' | 'MAM02090g[g]' + 'MAM03111g[g]' -> 'MAM02039g[g]' + 'MAM02091g[g]' + 'MAM03106g[g]' | cytosol | - | - | -
'MAR07212' | 'MAM02091g[g]' + 'MAM03109g[g]' -> 'MAM02039g[g]' + 'MAM02092g[g]' + 'MAM03106g[g]' | cytosol | - | - | -
'MAR07213' | 'MAM02092g[g]' + 'MAM03111g[g]' -> 'MAM02039g[g]' + 'MAM02093g[g]' + 'MAM03106g[g]' | cytosol | - | - | -
'MAR07214' | 'MAM02093g[g]' + 'MAM03109g[g]' -> 'MAM02039g[g]' + 'MAM02094g[g]' + 'MAM03106g[g]' | cytosol | - | - | -
'MAR07215' | 'MAM02094g[g]' + 'MAM03111g[g]' -> 'MAM02039g[g]' + 'MAM02095g[g]' + 'MAM03106g[g]' | cytosol | - | - | -
'MAR07433' | 'MAM03110c[c]' + 'MAM03114g[g]' <-> 'MAM03110g[g]' + 'MAM03114c[c]' | cytosol | - | - | -
'MAR07436' | 'MAM00205g[g]' + 'MAM03110g[g]' -> 'MAM02039g[g]' + 'MAM03000g[g]' + 'MAM03106g[g]' | cytosol | - | - | -
'MAR07174' | 'MAM03000g[g]' + 'MAM03111g[g]' -> 'MAM01608g[g]' + 'MAM02039g[g]' + 'MAM03106g[g]' | cytosol | - | - | -
'MAR07175' | 'MAM01608g[g]' + 'MAM03111g[g]' -> 'MAM01609g[g]' + 'MAM02039g[g]' + 'MAM03106g[g]' | cytosol | - | - | -
'MAR07471' | 'MAM01609g[g]' + 2 'MAM03107g[g]' -> 2 'MAM02039g[g]' + 'MAM02289g[g]' + 2 'MAM03106g[g]' | cytosol | - | - | -
'MAR07472' | 'MAM01592g[g]' + 'MAM02289g[g]' -> 'MAM01590g[g]' + 'MAM02039g[g]' + 'MAM02291g[g]' | cytosol | - | - | -
'MAR07473' | 'MAM02291g[g]' + 'MAM03111g[g]' -> 'MAM02039g[g]' + 'MAM02292g[g]' + 'MAM03106g[g]' | cytosol | - | - | -
'MAR07474' | 'MAM02292g[g]' + 'MAM03107g[g]' -> 'MAM02039g[g]' + 'MAM02293g[g]' + 'MAM03106g[g]' | cytosol | - | - | -
'MAR07475' | 'MAM02293g[g]' + 'MAM03111g[g]' -> 'MAM02039g[g]' + 'MAM02294g[g]' + 'MAM03106g[g]' | cytosol | - | - | -
'MAR07476' | 'MAM02294g[g]' + 'MAM02682g[g]' -> 'MAM02039g[g]' + 'MAM02295g[g]' + 'MAM02681g[g]' | cytosol | - | - | -
'MAR07477' | 'MAM02295g[g]' + 'MAM03107g[g]' -> 'MAM02039g[g]' + 'MAM02296g[g]' + 'MAM03106g[g]' | cytosol | - | - | -
'MAR07478' | 'MAM02296g[g]' + 'MAM03111g[g]' -> 'MAM02039g[g]' + 'MAM02297g[g]' + 'MAM03106g[g]' | cytosol | - | - | -
'MAR07479' | 'MAM02297g[g]' + 'MAM02682g[g]' -> 'MAM02039g[g]' + 'MAM02298g[g]' + 'MAM02681g[g]' | cytosol | - | - | -
'MAR07480' | 'MAM02298g[g]' + 'MAM03107g[g]' -> 'MAM02039g[g]' + 'MAM02290g[g]' + 'MAM03106g[g]' | cytosol | - | - | -
'MAR07481' | 'MAM02290g[g]' + 'MAM02682g[g]' -> 'MAM02039g[g]' + 'MAM02303g[g]' + 'MAM02681g[g]' | cytosol | - | - | -
'MAR08257' | 'MAM03000g[g]' + 'MAM03111g[g]' -> 'MAM01611g[g]' + 'MAM02039g[g]' + 'MAM03106g[g]' | cytosol | - | - | -
'MAR08284' | 'MAM03095g[g]' + 'MAM03110g[g]' -> 'MAM01262g[g]' + 'MAM02039g[g]' + 'MAM03106g[g]' | cytosol | - | - | -
'MAR08285' | 'MAM01262g[g]' + 'MAM03107g[g]' -> 'MAM01907g[g]' + 'MAM02039g[g]' + 'MAM03106g[g]' | cytosol | - | - | -
'MAR08286' | 'MAM01907g[g]' + 'MAM01950g[g]' -> 'MAM01948g[g]' + 'MAM02039g[g]' + 'MAM03097g[g]' | cytosol | - | - | -
'MAR08288' | 'MAM03097g[g]' + 'MAM03110g[g]' -> 'MAM02039g[g]' + 'MAM03096g[g]' + 'MAM03106g[g]' | cytosol | - | - | -
'MAR01351' | 'MAM03110g[g]' + 'MAM03586g[g]' -> 'MAM01905g[g]' + 'MAM02039g[g]' + 'MAM03106g[g]' | cytosol | - | - | -
'MAR01353' | 'MAM03110g[g]' + 'MAM03395g[g]' -> 'MAM02039g[g]' + 'MAM03000g[g]' + 'MAM03106g[g]' | cytosol | - | - | -
'MAR07434' | 'MAM03111c[c]' + 'MAM03114g[g]' <-> 'MAM03111g[g]' + 'MAM03114c[c]' | cytosol | - | - | -
'MAR07336' | 'MAM02201g[g]' + 'MAM03111g[g]' -> 'MAM02039g[g]' + 'MAM02212g[g]' + 'MAM03106g[g]' | cytosol | - | - | -
'MAR07337' | 'MAM02212g[g]' + 'MAM03107g[g]' -> 'MAM02039g[g]' + 'MAM02223g[g]' + 'MAM03106g[g]' | cytosol | - | - | -
'MAR07338' | 'MAM02223g[g]' + 'MAM03111g[g]' -> 'MAM02039g[g]' + 'MAM02231g[g]' + 'MAM03106g[g]' | cytosol | - | - | -
'MAR07339' | 'MAM02231g[g]' + 'MAM02682g[g]' -> 'MAM02039g[g]' + 'MAM02232g[g]' + 'MAM02681g[g]' | cytosol | - | - | -
'MAR07340' | 'MAM02232g[g]' + 'MAM03107g[g]' -> 'MAM02039g[g]' + 'MAM02233g[g]' + 'MAM03106g[g]' | cytosol | - | - | -
'MAR07341' | 'MAM02233g[g]' + 'MAM03111g[g]' -> 'MAM02039g[g]' + 'MAM02234g[g]' + 'MAM03106g[g]' | cytosol | - | - | -
'MAR07342' | 'MAM02234g[g]' + 'MAM02682g[g]' -> 'MAM02039g[g]' + 'MAM02235g[g]' + 'MAM02681g[g]' | cytosol | - | - | -
'MAR07343' | 'MAM02235g[g]' + 'MAM03107g[g]' -> 'MAM02039g[g]' + 'MAM02236g[g]' + 'MAM03106g[g]' | cytosol | - | - | -
'MAR07344' | 'MAM02236g[g]' + 'MAM03111g[g]' -> 'MAM02039g[g]' + 'MAM02202g[g]' + 'MAM03106g[g]' | cytosol | - | - | -
'MAR07345' | 'MAM02202g[g]' + 'MAM02682g[g]' -> 'MAM02039g[g]' + 'MAM02203g[g]' + 'MAM02681g[g]' | cytosol | - | - | -
'MAR07346' | 'MAM02203g[g]' + 'MAM03107g[g]' -> 'MAM02039g[g]' + 'MAM02204g[g]' + 'MAM03106g[g]' | cytosol | - | - | -
'MAR07347' | 'MAM02204g[g]' + 'MAM03111g[g]' -> 'MAM02039g[g]' + 'MAM02205g[g]' + 'MAM03106g[g]' | cytosol | - | - | -
'MAR07348' | 'MAM02205g[g]' + 'MAM02682g[g]' -> 'MAM02039g[g]' + 'MAM02206g[g]' + 'MAM02681g[g]' | cytosol | - | - | -
'MAR07349' | 'MAM02206g[g]' + 'MAM03107g[g]' -> 'MAM02039g[g]' + 'MAM02207g[g]' + 'MAM03106g[g]' | cytosol | - | - | -
'MAR07350' | 'MAM02207g[g]' + 'MAM03111g[g]' -> 'MAM02039g[g]' + 'MAM02208g[g]' + 'MAM03106g[g]' | cytosol | - | - | -
'MAR07351' | 'MAM02208g[g]' + 'MAM02682g[g]' -> 'MAM02039g[g]' + 'MAM02209g[g]' + 'MAM02681g[g]' | cytosol | - | - | -
'MAR07352' | 'MAM02209g[g]' + 'MAM03107g[g]' -> 'MAM02039g[g]' + 'MAM02210g[g]' + 'MAM03106g[g]' | cytosol | - | - | -
'MAR07353' | 'MAM02210g[g]' + 'MAM03111g[g]' -> 'MAM02039g[g]' + 'MAM02211g[g]' + 'MAM03106g[g]' | cytosol | - | - | -
'MAR07354' | 'MAM02211g[g]' + 'MAM02682g[g]' -> 'MAM02039g[g]' + 'MAM02213g[g]' + 'MAM02681g[g]' | cytosol | - | - | -
'MAR07355' | 'MAM02213g[g]' + 'MAM03107g[g]' -> 'MAM02039g[g]' + 'MAM02214g[g]' + 'MAM03106g[g]' | cytosol | - | - | -
'MAR07356' | 'MAM02214g[g]' + 'MAM03111g[g]' -> 'MAM02039g[g]' + 'MAM02215g[g]' + 'MAM03106g[g]' | cytosol | - | - | -
'MAR07357' | 'MAM02215g[g]' + 'MAM02682g[g]' -> 'MAM02039g[g]' + 'MAM02216g[g]' + 'MAM02681g[g]' | cytosol | - | - | -
'MAR07358' | 'MAM02216g[g]' + 'MAM03107g[g]' -> 'MAM02039g[g]' + 'MAM02217g[g]' + 'MAM03106g[g]' | cytosol | - | - | -
'MAR07359' | 'MAM02217g[g]' + 'MAM03111g[g]' -> 'MAM02039g[g]' + 'MAM02218g[g]' + 'MAM03106g[g]' | cytosol | - | - | -
'MAR07360' | 'MAM02218g[g]' + 'MAM02682g[g]' -> 'MAM02039g[g]' + 'MAM02219g[g]' + 'MAM02681g[g]' | cytosol | - | - | -
'MAR07361' | 'MAM02219g[g]' + 'MAM03107g[g]' -> 'MAM02039g[g]' + 'MAM02220g[g]' + 'MAM03106g[g]' | cytosol | - | - | -
'MAR07362' | 'MAM02220g[g]' + 'MAM03111g[g]' -> 'MAM02039g[g]' + 'MAM02221g[g]' + 'MAM03106g[g]' | cytosol | - | - | -
'MAR07363' | 'MAM02221g[g]' + 'MAM02682g[g]' -> 'MAM02039g[g]' + 'MAM02222g[g]' + 'MAM02681g[g]' | cytosol | - | - | -
'MAR07364' | 'MAM02222g[g]' + 'MAM03107g[g]' -> 'MAM02039g[g]' + 'MAM02224g[g]' + 'MAM03106g[g]' | cytosol | - | - | -
'MAR07365' | 'MAM02224g[g]' + 'MAM03111g[g]' -> 'MAM02039g[g]' + 'MAM02225g[g]' + 'MAM03106g[g]' | cytosol | - | - | -